One subsystem of GCA_006742065.1 (dienerlab/2026_strain_course), a genome-scale metabolic model of an organism or community that the file does not name: 21 reactions and 3 genes.

1. Succinyl-CoA:acetyl-CoA C-acyltransferase, EC 2.3.1.16, 2.3.1.9
   CoA + 3-Oxoadipyl-CoA => Acetyl-CoA + Succinyl-CoA  (cytosol)
   Genes: AP019716_1_414

2. Acetyl-CoA:acetyl-CoA C-acetyltransferase, EC 2.3.1.16, 2.3.1.9
   2 Acetyl-CoA <=> CoA + Acetoacetyl-CoA  (cytosol)
   Genes: AP019716_1_414

3. Acetoacetyl-CoA:acetate CoA-transferase, EC 2.8.3.1, 2.8.3.8
   Acetate + Acetoacetyl-CoA <=> Acetyl-CoA + Acetoacetate  (cytosol)
   Genes: AP019716_1_1265 or AP019716_1_303

4. acetyl-CoA:propanoyl-CoA 2-C-acetyltransferase, EC 2.3.1.16, 2.3.1.9
   Acetyl-CoA + Propionyl-CoA <=> CoA + 2-Methylacetoacetyl-CoA  (cytosol)
   Genes: AP019716_1_414

5. butanoyl-CoA:acetyl-CoA C-butanoyltransferase, EC 2.3.1.16, 2.3.1.9
   Acetyl-CoA + Butyryl-CoA <=> CoA + 3-Oxohexanoyl-CoA  (cytosol)
   Genes: AP019716_1_414

6. Octanoyl-CoA:acetyl-CoA C-acyltransferase, EC 2.3.1.16, 2.3.1.9
   Acetyl-CoA + Octanoyl-CoA <=> CoA + 3-Oxodecanoyl-CoA  (cytosol)
   Genes: AP019716_1_414

7. myristoyl-CoA:acetylCoA C-myristoyltransferase, EC 2.3.1.16, 2.3.1.9
   Acetyl-CoA + Myristoyl-CoA <=> CoA + 3-Oxopalmitoyl-CoA  (cytosol)
   Genes: AP019716_1_414

8. Decanoyl-CoA:acetyl-CoA C-acyltransferase, EC 2.3.1.16, 2.3.1.9
   Acetyl-CoA + Decanoyl-CoA <=> CoA + 3-Oxododecanoyl-CoA  (cytosol)
   Genes: AP019716_1_414

9. Hexanoyl-CoA:acetyl-CoA C-acyltransferase, EC 2.3.1.16, 2.3.1.9
   Acetyl-CoA + Hexanoyl-CoA <=> CoA + 3-Oxooctanoyl-CoA  (cytosol)
   Genes: AP019716_1_414

10. rxn03796, EC 2.3.1.16, 2.3.1.9
   CoA + Benzoyl acetyl-CoA <=> H+ + Acetyl-CoA + Benzoyl-CoA  (cytosol)
   Genes: AP019716_1_414

11. Acyl-CoA:acetyl-CoA C-acyltransferase, EC 2.3.1.16, 2.3.1.9
   Acetyl-CoA + Acyl-CoA <=> CoA + 3-Oxoacyl-CoA  (cytosol)
   Genes: AP019716_1_414

12. Lauroyl-CoA:acetyl-CoA C-acyltransferase, EC 2.3.1.16, 2.3.1.9
   Acetyl-CoA + Lauroyl-CoA <=> CoA + 3-Oxotetradecanoyl-CoA  (cytosol)
   Genes: AP019716_1_414

13. rxn07681, EC 2.3.1.16, 2.3.1.9
   Acetyl-CoA + OPC6-CoA <=> CoA + 3-Oxo-OPC8-CoA  (cytosol)
   Genes: AP019716_1_414

14. rxn07685, EC 2.3.1.16, 2.3.1.9
   Acetyl-CoA + OPC4-CoA <=> CoA + 3-Oxo-OPC6-CoA  (cytosol)
   Genes: AP019716_1_414

15. rxn07689, EC 2.3.1.16, 2.3.1.9
   Acetyl-CoA + (+)-7-Isojasmonic acid CoA <=> CoA + 3-Oxo-OPC4-CoA  (cytosol)
   Genes: AP019716_1_414

16. rxn07727, EC 2.3.1.16, 2.3.1.9
   Acetyl-CoA + (4Z,7Z,10Z,13Z,16Z,19Z)-Docosahexaenoyl-CoA <=> CoA + (6Z,9Z,12Z,15Z,18Z,21Z)-3-Oxotetracosahexa-6,9,12,15,18,21-enoyl-CoA  (cytosol)
   Genes: AP019716_1_414

17. rxn07743, EC 2.3.1.16, 2.3.1.9
   Acetyl-CoA + (4Z,7Z,10Z,13Z,16Z)-Docosapentaenoyl-CoA <=> CoA + (6Z,9Z,12Z,15Z,18Z)-3-Oxotetracosapenta-6,9,12,15,18-enoyl-CoA  (cytosol)
   Genes: AP019716_1_414

18. 7-methyl-3-oxo-6-octenoyl-CoA:acetyl-CoA C-acyltransferase, EC 2.3.1.16, 2.3.1.9
   CoA + 7-Methyl-3-oxo-6-octenoyl-CoA <=> Acetyl-CoA + 5-Methylhex-4-enoyl-CoA  (cytosol)
   Genes: AP019716_1_414

19. 3-methylcrotonyl-CoA:acetyl-CoA C-acyltransferase, EC 2.3.1.16, 2.3.1.9
   CoA + 5-Methyl-3-oxo-4-hexenoyl-CoA <=> H+ + Acetyl-CoA + Dimethylacryloyl-CoA  (cytosol)
   Genes: AP019716_1_414

20. acetyl-CoA C-acyltransferase, putative / 3-ketoacyl-CoA thiolase, putative, EC 2.3.1.16, 2.3.1.9
   CoA + 3alpha,7alpha-Dihydroxy-5beta-24-oxocholestanoyl-CoA => Propionyl-CoA + Chenodeoxyglycocholoyl-CoA  (cytosol)
   Genes: AP019716_1_414

21. 3-ketoacyl-CoA thiolase, EC 2.3.1.16, 2.3.1.9
   CoA + 3-Oxostearoyl-CoA => H+ + Acetyl-CoA + Palmitoyl-CoA  (cytosol)
   Genes: AP019716_1_414

Subsystem: acetoacetate degradation (to acetyl CoA)